698737.3 (emmamglass/PATHGENN): Drug metabolism - cytochrome P450
Organism: Staphylococcus lugdunensis HKU09-01
4 reactions and 5 genes.
The model file names no subsystems; reactions are grouped by the subsystem or pathway that their identifiers have in BiGG, VMH, KEGG or MetaCyc, so a group may be only a fragment of its pathway.
The model names genes by KEGG entries, such as slg:SLGD_02225. These are probably homologs, not this organism's own genes.

reaction | equation | compartment | EC | gene rule | PMID
rxn11834_c: 2-phenyl-1,3-propanediol monocarbamate:NAD+ oxidoreductase | 2-Phenyl-1,3-propanediol monocarbamate + NAD <=> 3-Carbamoyl-2-phenylpropionaldehyde + NADH + H+ | cytosol | 1.1.1.1 | slg:SLGD_02225 or std:SPPN_10495 or reh:H16_B1699 | -
rxn11838_c: 4-hydroxy-5-phenyltetrahydro-1,3-oxazin-2-one:NAD+ oxidoreductase | 4-Hydroxy-5-phenyltetrahydro-1,3-oxazin-2-one + NAD => 5-Phenyl-1,3-oxazinane-2,4-dione + NADH + H+ | cytosol | 1.1.1.1 | slg:SLGD_02225 or std:SPPN_10495 or reh:H16_B1699 | -
rxn11809_c: alcophosphamide:NAD+ oxidoreductase | Aldophosphamide + NADH + H+ <=> Alcophosphamide + NAD | cytosol | 1.1.1.1 | slg:SLGD_02225 or std:SPPN_10495 or reh:H16_B1699 | -
rxn11808_c: 4-Glutathionyl Cyclophosphamide Hydrolase | GSH + Aldophosphamide <=> 4-Glutathionyl cyclophosphamide + H2O | cytosol | 2.5.1.18 | sas:SAS0873 or abs:AZOBR_p1130155 | -

Genes: slg:SLGD_02225, std:SPPN_10495, reh:H16_B1699, sas:SAS0873, abs:AZOBR_p1130155